RA7 (SystemsBioinformatics/pub-data): preQ0 biosynthesis
Organism: Pseudomonas putida KT2440
3 reactions and 4 genes.

reaction | equation | compartment | EC | gene rule | PMID
GTP-CYCLOHYDRO-I-RXN: GTP cyclohydrolase | GTP + H2O => 7,8-dihydroneopterin 3'-triphosphate + formate + H+ | system | 3.5.4.16 | PP_1823 or PP_2512 | -
RXN0-5507: 6-carboxy-5,6,7,8-tetrahydropterin synthase | 7,8-dihydroneopterin 3'-triphosphate + H2O => acetaldehyde + 6-carboxy-5,6,7,8-tetrahydropterin + PPPi + 2 H+ | system | 4.1.2.50 | PP_2341 | -
RXN-12093: 7-cyano-7-deazaguanine synthase | ammonium + ATP + 7-carboxy-7-deazaguanine => preQ0 + ADP + H+ + phosphate + H2O | system | 6.3.4.20 | PP_1226 | -

Genes: PP_1823, PP_2512, PP_2341, PP_1226